Pathway: Carbapenem biosynthesis - Enterobacteriaceae bacterium FGI 57
KEGG pathway ebf00332
Organism: Enterobacteriaceae bacterium FGI 57 (Prokaryotes > Bacteria > Enterobacteria > unclassified Enterobacteriaceae)
Projected from a reference pathway through KEGG orthologs, so not all of it need apply to this organism.
Class: Metabolism > Biosynthesis of other secondary metabolites

Reactions
- L-Glutamate => L-Glutamyl 5-phosphate. ATP + L-Glutamate <=> ADP + L-Glutamyl 5-phosphate (R00239, EC 2.7.2.11). Catalysed by glutamate 5-kinase: D782_3604.
- L-Glutamyl 5-phosphate => L-Glutamate 5-semialdehyde. L-Glutamate 5-semialdehyde + Orthophosphate + NADP+ <=> L-Glutamyl 5-phosphate + NADPH + H+ (R03313, EC 1.2.1.41). Catalysed by glutamate-5-semialdehyde dehydrogenase: D782_3603.
